KBase model GCF_000007645.1: Glycine, serine and threonine metabolism
Organism: Staphylococcus epidermidis ATCC 12228
26 reactions and 30 genes.
The model file names no subsystems; reactions are grouped by the subsystem or pathway that their identifiers have in BiGG, VMH, KEGG or MetaCyc, so a group may be only a fragment of its pathway.

reaction | equation | compartment | EC | gene rule | PMID
ATP:L-aspartate 4-phosphotransferase | ATP + L-Aspartate <=> ADP + 4-Phospho-L-aspartate | cytosol | 2.7.2.4 | SE1008 and SE1073 | -
L-Aspartate-4-semialdehyde:NADP+ oxidoreductase (phosphorylating) | NADPH + H+ + 4-Phospho-L-aspartate => NADP + Phosphate + L-Aspartate4-semialdehyde | cytosol | 1.2.1.11 | SE1074 | -
L-Homoserine:NAD+ oxidoreductase | NAD + L-Homoserine <=> NADH + H+ + L-Aspartate4-semialdehyde | cytosol | 1.1.1.3 | SE1009 | -
L-Homoserine:NADP+ oxidoreductase | NADP + L-Homoserine <=> NADPH + H+ + L-Aspartate4-semialdehyde | cytosol | 1.1.1.3 | SE1009 | -
ATP:(R)-glycerate 3-phosphotransferase | ATP + Glycerate <=> ADP + H+ + 3-Phosphoglycerate | cytosol | 2.7.1.31 | SE0524 and SE1999 | -
3-Phospho-D-glycerate:NAD+ 2-oxidoreductase | NAD + 3-Phosphoglycerate <=> NADH + H+ + 3-Phosphonooxypyruvate | cytosol | 1.1.1.95 | SE1401 | -
3-Phosphoserine:2-oxoglutarate aminotransferase | 2-Oxoglutarate + phosphoserine <=> L-Glutamate + 3-Phosphonooxypyruvate | cytosol | 2.6.1.52 | SE1400 | -
D-Glycerate:NADP+ 2-oxidoreductase | NADP + Glycerate <=> NADPH + H+ + Hydroxypyruvate | cytosol | 1.1.1.79, 1.1.1.81 | SE1879 and SE0622 | -
D-Glycerate:NAD+ 2-oxidoreductase | NAD + Glycerate <=> NADH + H+ + Hydroxypyruvate | cytosol | 1.1.1.26, 1.1.1.29, 1.1.1.81 | SE1879 and SE0622 | -
ATP:L-homoserine O-phosphotransferase | ATP + L-Homoserine <=> ADP + H+ + O-Phospho-L-homoserine | cytosol | 2.7.1.39 | SE1011 | -
O-phospho-L-homoserine phosphate-lyase (adding water;L-threonine-forming) | H2O + O-Phospho-L-homoserine => Phosphate + L-Threonine | cytosol | 4.2.3.1, 4.2.99.2 | SE1010 | -
L-threonine ammonia-lyase (2-oxobutanoate-forming) | L-Threonine => NH3 + 2-Oxobutyrate | cytosol | 4.3.1.19 | SE1662 | -
L-Threonine:NAD+ oxidoreductase | NAD + L-Threonine <=> NADH + H+ + L-2-Amino-acetoacetate | cytosol | 1.1.1.103 | SE0317 | -
L-threonine acetaldehyde-lyase (glycine-forming) | L-Threonine <=> Glycine + Acetaldehyde | cytosol | 4.1.2.5 | SE0995 | -
5,10-Methylenetetrahydrofolate:glycine hydroxymethyltransferase | H2O + Glycine + 5-10-Methylenetetrahydrofolate <=> L-Serine + Tetrahydrofolate | cytosol | 2.1.2.1 | SE1710 | -
L-serine ammonia-lyase | L-Serine => NH3 + Pyruvate | cytosol | 4.2.1.13, 4.3.1.17, 4.3.1.19 | SE2080 and SE2081 | -
L-serine hydro-lyase [adding 1-C-(indol-3-yl)glycerol 3-phosphate; L-tryptophan and glyceraldehyde-3-phosphate-forming] | L-Serine + Indoleglycerol phosphate => H2O + L-Tryptophan + Glyceraldehyde3-phosphate | cytosol | 4.2.1.20 | SE1054 and SE1053 | -
S-aminomethyldihydrolipoylprotein:(6S)-tetrahydrofolate aminomethyltransferase (ammonia-forming) | Tetrahydrofolate + S-Aminomethyldihydrolipoylprotein => NH3 + 5-10-Methylenetetrahydrofolate + Dihydrolipolprotein | cytosol | 2.1.2.10 | SE1222 and SE0596 | -
dihydrolipoylprotein:NAD+ oxidoreductase | NAD + Dihydrolipolprotein <=> NADH + H+ + Lipoylprotein | cytosol | 1.8.1.4 | SE0077 or SE0596 or (SE0596 and SE1221 and SE1220) | -
glycine:lipoylprotein oxidoreductase (decarboxylating and acceptor-aminomethylating) | Glycine + H+ + Lipoylprotein => CO2 + S-Aminomethyldihydrolipoylprotein | cytosol | 1.4.4.2 | SE1220 or SE1221 | -
glycine:oxygen oxidoreductase (deaminating) | H2O + O2 + Glycine => NH3 + H2O2 + Glyoxalate | cytosol | 1.4.3.19, 1.4.3.2, 1.4.3.3 | SE2058 | -
O-phospho-L-serine phosphohydrolase | H2O + phosphoserine => Phosphate + L-Serine | cytosol | 3.1.3.3 | SE1402 | -
L-cystathionine cysteine-lyase (deaminating; 2-oxobutanoate-forming) | H2O + Cystathionine => NH3 + L-Cysteine + 2-Oxobutyrate | cytosol | 4.4.1.1 | SE2323 | -
choline dehydrogenase | NAD + Choline <=> NADH + H+ + Betaine aldehyde | cytosol | 1.1.1.1 | SE2165 | -
p-cumic alcohol:NAD+ oxidoreductase | H2O + NAD + Betaine aldehyde => NADH + 2 H+ + BET | cytosol | 1.2.1.8 | SE2166 | -
p-Cumic alcohol:NADP+ oxidoreductase | H2O + NADP + Betaine aldehyde => NADPH + 2 H+ + BET | cytosol | 1.2.1.8 | SE2166 | -

Genes: SE2166, SE2080, SE2081, SE0077, SE0596, SE1221, SE1220, SE1008, SE1073, SE0524, SE1999, SE1710, SE2058, SE1009, SE1074, SE1662, SE1879, SE0622, SE1011, SE1402, SE1010, SE1401, SE1222, SE0317, SE2323, SE0995, SE2165, SE1054, SE1053, SE1400